m9-EX_glc_e:7.44Context_Model (extrevaro/e-merlin): Valine, leucine and isoleucine degradation
Organism: Pseudomonas putida KT2440
5 reactions and 7 genes.
The model file names no subsystems; reactions are grouped by the subsystem or pathway that their identifiers have in BiGG, VMH, KEGG or MetaCyc, so a group may be only a fragment of its pathway.

1. Methylcrotonoyl-CoA carboxylase (MCCC), EC 6.4.1.4
   3-Methylbut-2-enoyl-CoA + ATP C10H12N5O13P3 + Bicarbonate => 3-Methylglutaconyl-CoA + ADP C10H12N5O10P2 + H+ + Phosphate  (cytosol)
   Genes: PP_4065 and PP_4067

2. Methylglutaconyl-CoA hydratase (MGCH), EC 4.2.1.18
   3-Methylglutaconyl-CoA + H2O => Hydroxymethylglutaryl CoA C27H39N7O20P3S  (cytosol)
   Genes: PP_4066

3. 2-oxoisovalerate dehydrogenase (acylating; 4-methyl-2-oxopentaoate) (OIVD1r), EC 1.2.1, 1.2.1.25
   4-Methyl-2-oxopentanoate + CoA + NAD+ <=> CO2 + Isovaleryl-CoA + NADH  (cytosol)
   Genes: PP_4401 and PP_4402 and PP_4403 and PP_4404

4. 2-oxoisovalerate dehydrogenase (acylating; 3-methyl-2-oxobutanoate) (OIVD2), EC 1.2.1.25
   3-Methyl-2-oxobutanoate + CoA + NAD+ => CO2 + Isobutyryl-CoA + NADH  (cytosol)
   Genes: PP_4401 and PP_4402 and PP_4403 and PP_4404

5. 2-oxoisovalerate dehydrogenase (acylating; 3-methyl-2-oxopentanoate) (OIVD3), EC 1.2.1, 1.2.1.25
   (S)-3-Methyl-2-oxopentanoate + CoA + NAD+ => 2-Methylbutanoyl-CoA + CO2 + NADH  (cytosol)
   Genes: PP_4401 and PP_4402 and PP_4403 and PP_4404